Fluorobenzoate degradation in Pluralibacter gergoviae
Subsystem of 61647.65 (emmamglass/ProbioticsAndWomensHealth), a genome-scale metabolic model of Pluralibacter gergoviae. It holds 13 reactions and 12 genes.
The model file names no subsystems; reactions are grouped by the subsystem or pathway that their identifiers have in BiGG, VMH, KEGG or MetaCyc, so a group may be only a fragment of its pathway.
Gene identifiers with a prefix, such as bop:AXW83_12820, appear to be sequence matches in KEGG and can belong to other species.

reaction | equation | compartment | EC | gene rule | PMID
5-fluoromuconolactone lactonohydrolase | 5-Fluoromuconolactone + H2O ⇌ F- + 2 H+ + Maleylacetate | cytosol | 3.1.1.45 | bop:AXW83_12820 or tra:Trad_0582 or pge:LG71_05120 | -
4-fluoromuconolactone lactonohydrolase | 4-Fluoromuconolactone + H2O ⇌ 2 H+ + F- + Maleylacetate | cytosol | 3.1.1.45 | bop:AXW83_12820 or tra:Trad_0582 or pge:LG71_05120 | -
4-fluorobenzoate,NADH:oxygen oxidoreductase (1,2-hydroxylating) | 4-Fluorobenzoate + NADH + O2 + H+ ⇌ 4-Fluorocyclohexadiene-cis,cis-1,2-diol-1-carboxylate + NAD | cytosol | 1.14.12.10 | pge:LG71_16195 or pge:LG71_16205 or hfr:G5S34_06735 or pge:LG71_16200 | -
4-Fluorocyclohexadiene-Cis,Cis-1,2-Diol-1-Carboxylate:Nad+Oxidoreductase (Decarboxylating) | NAD + 4-Fluorocyclohexadiene-cis,cis-1,2-diol-1-carboxylate ⇌ 4-Fluorocatechol + NADH + CO2 | cytosol | 1.3.1.25 | pge:LG71_16210 | -
5-Fluorocyclohexadiene-Cis,Cis-1,2-Diol-1-Carboxylate:Nad+Oxidoreductase (Decarboxylating) | NAD + 5-Fluorocyclohexadiene-cis,cis-1,2-diol-1-carboxylate ⇌ NADH + CO2 + 4-Fluorocatechol | cytosol | 1.3.1.25 | pge:LG71_16210 | -
4-fluorocatechol:oxygen 1,2-oxidoreductase | O2 + 4-Fluorocatechol ⇌ 3-Fluoro-cis,cis-muconate + 2 H+ | cytosol | 1.13.11.1 | pge:LG71_13750 or pge:LG71_16190 | -
2-fluorobenzoate,NADH:oxygen oxidoreductase (1,2-hydroxylating) | 2-Fluorobenzoate + NADH + O2 + H+ ⇌ 2-Fluorocyclohexadiene-cis,cis-1,2-diol-1-carboxylate + NAD | cytosol | 1.14.12.10 | pge:LG71_16195 or pge:LG71_16205 or hfr:G5S34_06735 or pge:LG71_16200 | -
3-fluorobenzoate,NADH:oxygen oxidoreductase (1,2-hydroxylating) | 3-Fluorobenzoate + NADH + O2 + H+ ⇌ 3-Fluorocyclohexadiene-cis,cis-1,2-diol-1-carboxylate + NAD | cytosol | 1.14.12.10 | pge:LG71_16195 or pge:LG71_16205 or hfr:G5S34_06735 or pge:LG71_16200 | -
3-Fluorocyclohexadiene-Cis,Cis-1,2-Diol-1-Carboxylate:Nad+Oxidoreductase (Decarboxylating) | NAD + 3-Fluorocyclohexadiene-cis,cis-1,2-diol-1-carboxylate ⇌ 3-Fluorocatechol + NADH + CO2 | cytosol | 1.3.1.25 | pge:LG71_16210 | -
3-fluorocatechol:oxygen 1,2-oxidoreductase | O2 + 3-Fluorocatechol ⇌ 2-Fluoro-cis,cis-muconate + 2 H+ | cytosol | 1.13.11.1 | pge:LG71_13750 or pge:LG71_16190 | -
2-fluorobenzoate,NADH:oxygen oxidoreductase (1,2-hydroxylating) | NADH + O2 + H+ + 2-Fluorobenzoate ⇌ 6-Fluorocyclohexadiene-cis,cis-1,2-diol-1-carboxylate + NAD | cytosol | 1.14.12.10 | pge:LG71_16195 or pge:LG71_16205 or hfr:G5S34_06735 or pge:LG71_16200 | -
3-fluorobenzoate,NADH:oxygen oxidoreductase (1,2-hydroxylating) | NADH + O2 + H+ + 3-Fluorobenzoate ⇌ 5-Fluorocyclohexadiene-cis,cis-1,2-diol-1-carboxylate + NAD | cytosol | 1.14.12.10 | pge:LG71_16195 or pge:LG71_16205 or hfr:G5S34_06735 or pge:LG71_16200 | -
4-fluoromuconolactone lyase (decyclizing) | 4-Fluoromuconolactone → H+ + 3-Fluoro-cis,cis-muconate | cytosol | 5.5.1.1 | mee:DA075_16960 or pge:LG71_13740 | -

Genes: bop:AXW83_12820, tra:Trad_0582, pge:LG71_05120, pge:LG71_16195, pge:LG71_16205, hfr:G5S34_06735, pge:LG71_16200, pge:LG71_16210, pge:LG71_13750, pge:LG71_16190, mee:DA075_16960, pge:LG71_13740